A KEGG organism pathway
Organism: Shigella flexneri 2003036 (Prokaryotes > Bacteria > Enterobacteria > Shigella)
Derived from the reference map by orthology, which does not show that the pathway is active here.

Reaction sequence 1:
1. L-Glutamate => L-Glutamyl-tRNA(Glu). tRNA(Glu) + L-Glutamate + ATP <=> L-Glutamyl-tRNA(Glu) + Diphosphate + AMP (R05578, EC 6.1.1.17). Catalysed by glutamyl-tRNA synthetase: SFy_3496.
2. L-Glutamyl-tRNA(Glu) => (S)-4-Amino-5-oxopentanoate. L-Glutamyl-tRNA(Glu) + NADPH + H+ <=> (S)-4-Amino-5-oxopentanoate + tRNA(Glu) + NADP+ (R04109, EC 1.2.1.70). Catalysed by glutamyl-tRNA reductase: SFy_1752.
3. (S)-4-Amino-5-oxopentanoate => 5-Aminolevulinate. 5-Aminolevulinate <=> (S)-4-Amino-5-oxopentanoate (R02272, EC 5.4.3.8). Catalysed by glutamate-1-semialdehyde 2,1-aminomutase: SFy_0194.
4. 5-Aminolevulinate => Porphobilinogen. 2 5-Aminolevulinate <=> Porphobilinogen + 2 H2O (R00036, EC 4.2.1.24). Catalysed by porphobilinogen synthase: SFy_0338.
5. Porphobilinogen => Hydroxymethylbilane. 4 Porphobilinogen + H2O <=> Hydroxymethylbilane + 4 Ammonia (R00084, EC 2.5.1.61). Catalysed by hydroxymethylbilane synthase: SFy_5535.
6. Hydroxymethylbilane => Uroporphyrinogen III. Hydroxymethylbilane <=> Uroporphyrinogen III + H2O (R03165, EC 4.2.1.75). Catalysed by uroporphyrinogen-III synthase: SFy_5534.
7. Uroporphyrinogen III => Coproporphyrinogen III. Uroporphyrinogen III <=> Coproporphyrinogen III + 4 CO2 (R03197, EC 4.1.1.37). Catalysed by uroporphyrinogen decarboxylase: SFy_5828.
8. Coproporphyrinogen III => Protoporphyrinogen IX. Coproporphyrinogen III + Oxygen <=> Protoporphyrinogen IX + 2 CO2 + 2 H2O (R03220, EC 1.3.3.3). Catalysed by coproporphyrinogen III oxidase: SFy_3538. Alternatively: Coproporphyrinogen III + 2 S-Adenosyl-L-methionine <=> Protoporphyrinogen IX + 2 CO2 + 2 L-Methionine + 2 5'-Deoxyadenosine (R06895, EC 1.3.98.3). Catalysed by oxygen-independent coproporphyrinogen III oxidase: SFy_5623.
9. Protoporphyrinogen IX => Protoporphyrin. Protoporphyrinogen IX + 3 Quinone <=> Protoporphyrin + 3 Hydroquinone (R09489, EC 1.3.5.3). Catalysed by menaquinone-dependent protoporphyrinogen oxidase: SFy_5602.
10. Protoporphyrin => Heme. Protoporphyrin + Fe2+ <=> Heme + 2 H+ (R00310, EC 4.98.1.1). Catalysed by protoporphyrin/coproporphyrin ferrochelatase: SFy_0531.

Reaction sequence 2:
1. L-Glutamyl-tRNA(Glu) => (S)-4-Amino-5-oxopentanoate. Reaction R04109 (SFy_1752), as in step 2 of reaction sequence 1.
2. (S)-4-Amino-5-oxopentanoate => 5-Aminolevulinate. Reaction R02272 (SFy_0194), as in step 3 of reaction sequence 1.
3. 5-Aminolevulinate => Porphobilinogen. Reaction R00036 (SFy_0338), as in step 4 of reaction sequence 1.
4. Porphobilinogen => Hydroxymethylbilane. Reaction R00084 (SFy_5535), as in step 5 of reaction sequence 1.
5. Hydroxymethylbilane => Uroporphyrinogen III. Reaction R03165 (SFy_5534), as in step 6 of reaction sequence 1.
6. Uroporphyrinogen III => Precorrin 2. 2 S-Adenosyl-L-methionine + Uroporphyrinogen III <=> 2 S-Adenosyl-L-homocysteine + Precorrin 2 (R03194, EC 2.1.1.107). Catalysed by uroporphyrin-III C-methyltransferase / precorrin-2 dehydrogenase / sirohydrochlorin ferrochelatase: SFy_4812; uroporphyrin-III C-methyltransferase: SFy_5533.
7. Precorrin 2 => Sirohydrochlorin. Precorrin 2 + NAD+ <=> Sirohydrochlorin + NADH + H+ (R03947, EC 1.3.1.76). Catalysed by uroporphyrin-III C-methyltransferase / precorrin-2 dehydrogenase / sirohydrochlorin ferrochelatase: SFy_4812.
8. Sirohydrochlorin => Siroheme. Siroheme + 2 H+ <=> Fe2+ + Sirohydrochlorin (R02864, EC 4.99.1.4). Catalysed by uroporphyrin-III C-methyltransferase / precorrin-2 dehydrogenase / sirohydrochlorin ferrochelatase: SFy_4812.

Reaction sequence 3 (genes listed for only part of it):
1. Cob(II)yrinate a,c diamide => Adenosyl cobyrinate a,c diamide. 2 ATP + 2 Cob(II)yrinate a,c diamide + [Reduced NADPH---hemoprotein reductase] <=> 2 Triphosphate + 2 Adenosyl cobyrinate a,c diamide + [Oxidized NADPH---hemoprotein reductase] (R12184, EC 2.5.1.17). Catalysed by cob(I)alamin adenosyltransferase: SFy_1827.
2. Adenosyl cobyrinate a,c diamide => Adenosyl cobyrinate hexaamide. Reaction R05225. No gene is listed for this step.
3. Adenosyl cobyrinate hexaamide => Adenosyl cobinamide. Reaction R07302. No gene is listed for this step.
4. Adenosyl cobinamide => Adenosyl cobinamide phosphate. Adenosyl cobinamide + ATP <=> Adenosyl cobinamide phosphate + ADP (R05221, EC 2.7.1.156). Catalysed by adenosylcobinamide kinase / adenosylcobinamide-phosphate guanylyltransferase: SFy_2942. Alternatively: Adenosyl cobinamide + GTP <=> Adenosyl cobinamide phosphate + GDP (R06558, EC 2.7.1.156). Catalysed by adenosylcobinamide kinase / adenosylcobinamide-phosphate guanylyltransferase: SFy_2942.
5. Adenosyl cobinamide phosphate => Adenosine-GDP-cobinamide. Adenosyl cobinamide phosphate + GTP <=> Adenosine-GDP-cobinamide + Diphosphate (R05222, EC 2.7.7.62). Catalysed by adenosylcobinamide kinase / adenosylcobinamide-phosphate guanylyltransferase: SFy_2942.
6. New starting compound: Dimethylbenzimidazole => N1-(5-Phospho-alpha-D-ribosyl)-5,6-dimethylbenzimidazole. Nicotinate D-ribonucleotide + Dimethylbenzimidazole <=> Nicotinate + N1-(5-Phospho-alpha-D-ribosyl)-5,6-dimethylbenzimidazole + H+ (R04148, EC 2.4.2.21). Catalysed by nicotinate-nucleotide--dimethylbenzimidazole phosphoribosyltransferase: SFy_2940.
7. N1-(5-Phospho-alpha-D-ribosyl)-5,6-dimethylbenzimidazole => alpha-Ribazole. N1-(5-Phospho-alpha-D-ribosyl)-5,6-dimethylbenzimidazole + H2O <=> alpha-Ribazole + Orthophosphate (R04594, EC 3.1.3.73). Catalysed by alpha-ribazole phosphatase: SFy_0875.
8. Adenosine-GDP-cobinamide + alpha-Ribazole => Cobamide coenzyme. Cobamide coenzyme + GMP <=> Adenosine-GDP-cobinamide + alpha-Ribazole (R05223, EC 2.7.8.26). Catalysed by adenosylcobinamide-GDP ribazoletransferase: SFy_2941.

Further reactions:
  Coproporphyrin III => Fe-coproporphyrin III. Fe-coproporphyrin III + 2 H+ <=> Coproporphyrin III + Fe2+ (R11329, EC 4.99.1.9). Catalysed by protoporphyrin/coproporphyrin ferrochelatase: SFy_0531.
  Cob(I)yrinate a,c diamide => Adenosyl cobyrinate a,c diamide. Cob(I)yrinate a,c diamide + ATP <=> Adenosyl cobyrinate a,c diamide + Triphosphate (R05220, EC 2.5.1.17). Catalysed by cob(I)alamin adenosyltransferase: SFy_1827.
  Uroporphyrinogen I => Coproporphyrinogen I. Uroporphyrinogen I <=> Coproporphyrinogen I + 4 CO2 (R04972, EC 4.1.1.37). Catalysed by uroporphyrinogen decarboxylase: SFy_5828.
  Fe2+ => Fe3+. Oxygen + 4 Fe2+ + 4 H+ <=> 4 Fe3+ + 2 H2O (R00078, EC 1.16.3.1). Catalysed by bacterioferritin: SFy_4774.
  Bilirubin beta-diglucuronide => D-Urobilinogen. Bilirubin beta-diglucuronide + 2 H2O + 3 Reduced acceptor <=> D-Urobilinogen + 2 D-Glucuronate + 3 Acceptor (R04979, EC 3.2.1.31). Catalysed by beta-glucuronidase: SFy_2345.
  Heme => Heme O. Heme + H2O + trans,trans-Farnesyl diphosphate <=> Heme O + Diphosphate (R07411, EC 2.5.1.141). Catalysed by heme o synthase: SFy_0463.
  Cob(I)alamin => Cobamide coenzyme. ATP + Cob(I)alamin <=> Triphosphate + Cobamide coenzyme (R01492, EC 2.5.1.17). Catalysed by cob(I)alamin adenosyltransferase: SFy_1827.
  Cobinamide => Adenosyl cobinamide. ATP + Cobinamide <=> Triphosphate + Adenosyl cobinamide (R07268, EC 2.5.1.17). Catalysed by cob(I)alamin adenosyltransferase: SFy_1827.

The pathway described above: Porphyrin metabolism - Shigella flexneri 2003036
KEGG pathway sfn00860
Class: Metabolism > Metabolism of cofactors and vitamins

Modules complete in this genome:
  Heme biosynthesis, plants and bacteria, glutamate => heme (M00121)
  Siroheme biosynthesis, glutamyl-tRNA => siroheme (M00846)
